Lysine degradation in an organism or community that the file does not name
Subsystem of SRR9219934.asm1 (Gibbons-Lab/2021_microbiome_course_data), a genome-scale metabolic model of an organism or community that the file does not name. It holds 3 reactions and 4 genes.
The model file names no subsystems; reactions are grouped by the subsystem or pathway that their identifiers have in BiGG, VMH, KEGG or MetaCyc, so a group may be only a fragment of its pathway.

- Acetoacetate + Butanoyl-CoA → Acetoacetyl-CoA + Butyrate (n-C4:0) in the cytosol. BUTCT2, encoded by k141_194_29 and k141_194_30.
- Glutaryl-CoA mitochondria ⇌ Crotonoyl-CoA + CO2 + H+ in the cytosol. GCDH, encoded by k141_138_131.
- 2 Oxoadipate + Lipoamide + H+ → S-Glutaryldihydrolipoamide + CO2 in the cytosol. OGDE1, encoded by k141_31_83.

Genes: k141_194_29, k141_194_30, k141_138_131, k141_31_83